KBase model GCF_000463505.1: Starch and sucrose metabolism
Organism: Streptococcus anginosus C238
7 reactions and 6 genes.
The model file names no subsystems; reactions are grouped by the subsystem or pathway that their identifiers have in BiGG, VMH, KEGG or MetaCyc, so a group may be only a fragment of its pathway.

1. ATP:alpha-D-glucose-1-phosphate adenylyltransferase, EC 2.7.7.27
   ATP + Glucose-1-phosphate <-> PPi + ADPglucose  (cytosol)
   Genes: SANR_RS03250 and SANR_RS03245

2. cellobiose glucohydrolase, EC 3.2.1.21
   H2O + CELB -> 2 beta-D-Glucose  (cytosol)
   Genes: SANR_RS09395 and SANR_RS08585

3. alpha,alpha-Trehalose-6-phosphate phosphoglucohydrolase, EC 3.2.1.122, 3.2.1.93
   H2O + Trehalose 6-phosphate <-> D-Glucose + D-glucose-6-phosphate  (cytosol)
   Genes: SANR_RS02420

4. Amylomaltase (maltotetraose), EC 2.4.1.25, 2.4.1.8, 3.2.1.20
   Maltose + Maltotetraose <-> D-Glucose + Maltopentaose  (cytosol)
   Genes: SANR_RS10520

5. Amylomaltase (maltopentaose), EC 2.4.1.25, 2.4.1.8, 3.2.1.20
   Maltose + Maltopentaose <-> D-Glucose + Maltohexaose  (cytosol)
   Genes: SANR_RS10520

6. Amylomaltase (maltotriose), EC 2.4.1.25, 2.4.1.8, 3.2.1.20
   Maltose + Amylotriose <-> D-Glucose + Maltotetraose  (cytosol)
   Genes: SANR_RS10520

7. cellobiose glucohydrolase, EC 3.2.1.21, 3.2.1.74
   H2O + CELB -> 2 D-Glucose  (cytosol)
   Genes: SANR_RS09395 and SANR_RS08585